Pathway: C5-Branched dibasic acid metabolism - Corynebacterium glutamicum MB001
KEGG pathway cgm00660
Organism: Corynebacterium glutamicum MB001 (Prokaryotes > Bacteria > Actinomycetota > Corynebacterium)
Genes are placed on KEGG's reference pathway by orthology. The organism may not use every step.
Class: Metabolism > Carbohydrate metabolism

[Isoleucine biosynthesis, pyruvate => 2-oxobutanoate (module M00535, partly present)]
1. Pyruvate => (R)-2-Methylmalate. Reaction R07399. No gene is listed for this step.
2. (R)-2-Methylmalate <=> 2-Methylmaleate. (R)-2-Methylmalate <=> 2-Methylmaleate + H2O (R03896, EC 4.2.1.35). Catalysed by 3-isopropylmalate/(R)-2-methylmalate dehydratase large subunit: leuC (cgp_1487); 3-isopropylmalate/(R)-2-methylmalate dehydratase small subunit: leuD (cgp_1488).
3. 2-Methylmaleate <=> D-erythro-3-Methylmalate. 2-Methylmaleate + H2O <=> D-erythro-3-Methylmalate (R03898, EC 4.2.1.35). Catalysed by 3-isopropylmalate/(R)-2-methylmalate dehydratase large subunit: leuC; 3-isopropylmalate/(R)-2-methylmalate dehydratase small subunit: leuD.
4. D-erythro-3-Methylmalate <=> 2-Oxobutanoate. 2-Oxobutanoate + CO2 + NADH + H+ <=> D-erythro-3-Methylmalate + NAD+ (R00994, EC 1.1.1.85). Catalysed by 3-isopropylmalate dehydrogenase: leuB (cgp_1453).

[Further reactions]
- Pyruvate => (S)-2-Acetolactate. (S)-2-Acetolactate + CO2 <=> 2 Pyruvate (R00226, EC 2.2.1.6). Catalysed by acetolactate synthase I/II/III large subunit: ilvB (cgp_1435); acetolactate synthase I/III small subunit: ilvN (cgp_1436).
- Itaconate <=> Itaconyl-CoA. ATP + Itaconate + CoA <=> ADP + Orthophosphate + Itaconyl-CoA (R02404, EC 6.2.1.5). Catalysed by succinyl-CoA synthetase alpha subunit: sucD (cgp_2836); succinyl-CoA synthetase beta subunit: sucC (cgp_2837).
